One subsystem of model_Lplantarum_diamond_auto (BioSystemsUM/merlinv4_paper), a genome-scale metabolic model of Lactiplantibacillus plantarum WCFS1: 3 reactions and 3 genes.

1. Phenyllactate + NADP+ <=> Phenylpyruvate + NADPH + H+, EC 1.1.1.237
   NADP+ + Phenyllactate <-> H+ + NADPH + Phenylpyruvate  (inside)
   Genes: lp_1082

2. Phenyllactate + NAD+ <=> Phenylpyruvate + NADH + H+, EC 1.1.1.237, 1.1.1.110
   NAD+ + Phenyllactate <-> H+ + NADH + Phenylpyruvate  (inside)
   Genes: lp_1082

3. L-Phenylalanine + 2-Oxoglutarate <=> Phenylpyruvate + L-Glutamate, EC 2.6.1.57, 2.6.1.5, 2.6.1.1, 2.6.1.9
   2-Oxoglutarate + L-Phenylalanine <-> L-Glutamate + Phenylpyruvate  (inside)
   Genes: lp_1410 or lp_2551

Genes: lp_1082, lp_1410, lp_2551

Subsystem: Phenylalanine metabolism